Pentose phosphate pathway in Erysipelotrichaceae nov ERR1022417
Subsystem of AGORA2 Erysipelotrichaceae nov ERR1022417, a genome-scale metabolic model of Erysipelotrichaceae nov ERR1022417, version 2.01. It holds 18 reactions and 31 genes.

1. Deoxyribokinase (DRBK), EC 2.7.1.15
   ATP + 2-deoxy-D-ribose -> 2-deoxy-D-ribose 5-phosphate(2-) + ADP + proton  (cytosol)
   Genes: ERR1022417.contigs.RAST.CDS.2041

2. 2-Deoxy-D-ribose-5-phosphate acetaldehyde-lyase (DRPAr), EC 4.1.2.4
   2-deoxy-D-ribose 5-phosphate(2-) <-> Acetaldehyde + Glyceraldehyde 3-phosphate  (cytosol)
   Genes: ERR1022417.contigs.RAST.CDS.2451 or ERR1022417.contigs.RAST.CDS.475 or ERR1022417.contigs.RAST.CDS.1294 or ERR1022417.contigs.RAST.CDS.1577 or ERR1022417.contigs.RAST.CDS.871

3. Transaldolase (TALA), EC 2.2.1.2
   Glyceraldehyde 3-phosphate + Sedoheptulose 7-phosphate <-> D-Erythrose 4-phosphate + D-Fructose 6-phosphate  (cytosol)
   Genes: ERR1022417.contigs.RAST.CDS.1644

4. Sedoheptulose 1,7-bisphosphate D-glyceraldehyde-3-phosphate-lyase (FBA3), EC 4.1.2.13
   Sedoheptulose 1,7-bisphosphate <-> Dihydroxyacetone phosphate + D-Erythrose 4-phosphate  (cytosol)
   Genes: (ERR1022417.contigs.RAST.CDS.3445 or ERR1022417.contigs.RAST.CDS.1669 or ERR1022417.contigs.RAST.CDS.1670 or ERR1022417.contigs.RAST.CDS.2106 or ERR1022417.contigs.RAST.CDS.648) or ERR1022417.contigs.RAST.CDS.2428

5. Transketolase (TKT2), EC 2.2.1.1
   D-Erythrose 4-phosphate + D-xylulose 5-phosphate(2-) <-> D-Fructose 6-phosphate + Glyceraldehyde 3-phosphate  (cytosol)
   Genes: (ERR1022417.contigs.RAST.CDS.3455 or ERR1022417.contigs.RAST.CDS.295 or ERR1022417.contigs.RAST.CDS.2809) or (ERR1022417.contigs.RAST.CDS.294 or ERR1022417.contigs.RAST.CDS.2808 or ERR1022417.contigs.RAST.CDS.3454)

6. Transketolase (TKT1), EC 2.2.1.1
   alpha-D-Ribose 5-phosphate + D-xylulose 5-phosphate(2-) <-> Glyceraldehyde 3-phosphate + Sedoheptulose 7-phosphate  (cytosol)
   Genes: (ERR1022417.contigs.RAST.CDS.3455 or ERR1022417.contigs.RAST.CDS.2809 or ERR1022417.contigs.RAST.CDS.295) or (ERR1022417.contigs.RAST.CDS.294 or ERR1022417.contigs.RAST.CDS.3454 or ERR1022417.contigs.RAST.CDS.2808)

7. ATPSedoheptulose 7-phosphate 1-phosphotransferase (PFK_3), EC 2.7.1.11
   ATP + Sedoheptulose 7-phosphate -> ADP + proton + Sedoheptulose 1,7-bisphosphate  (cytosol)
   Genes: ERR1022417.contigs.RAST.CDS.1947

8. 2-Deoxy-D-Ribose 1-Phosphate 1, 5-Phosphomutase Ec:5.4.2.7 (r0570)
   2-Deoxy-D-ribose 1-phosphate <-> 2-deoxy-D-ribose 5-phosphate(2-)  (cytosol)
   Genes: ERR1022417.contigs.RAST.CDS.3022

9. beta-D-Glucose-6-phosphateNADP+ 1-oxoreductase (G6PBDH), EC 1.1.1.49
   beta-D-glucose 6-phosphate + Nicotinamide adenine dinucleotide phosphate <-> 6-phospho-D-glucono-1,5-lactone + proton + Nicotinamide adenine dinucleotide phosphate - reduced  (cytosol)
   Genes: ERR1022417.contigs.RAST.CDS.2935

10. 6-Phosphogluconolactonase (PGL), EC 3.1.1.31
   6-phospho-D-glucono-1,5-lactone + Water -> 6-Phospho-D-gluconate + proton  (cytosol)
   Genes: ERR1022417.contigs.RAST.CDS.2933

11. Phosphogluconate Dehydrogenase (GND), EC 1.1.1.351, 1.1.1.44
   6-Phospho-D-gluconate + Nicotinamide adenine dinucleotide phosphate -> Carbon dioxide + Nicotinamide adenine dinucleotide phosphate - reduced + D-ribulose 5-phosphate(2-)  (cytosol)
   Genes: ERR1022417.contigs.RAST.CDS.2934 or ERR1022417.contigs.RAST.CDS.2168

12. Ribulose 5-Phosphate 3-Epimerase (RPE), EC 5.1.3.1
   D-ribulose 5-phosphate(2-) <-> D-xylulose 5-phosphate(2-)  (cytosol)
   Genes: ERR1022417.contigs.RAST.CDS.2621

13. Ribose-5-Phosphate Isomerase (RPI), EC 5.3.1.6
   alpha-D-Ribose 5-phosphate <-> D-ribulose 5-phosphate(2-)  (cytosol)
   Genes: (ERR1022417.contigs.RAST.CDS.1552 or ERR1022417.contigs.RAST.CDS.2936) or (ERR1022417.contigs.RAST.CDS.1225 or ERR1022417.contigs.RAST.CDS.3450)

14. phosphogluconate dehydrogenase, NAD-dependent (GND2)
   6-Phospho-D-gluconate + Nicotinamide adenine dinucleotide -> Carbon dioxide + Nicotinamide adenine dinucleotide - reduced + D-ribulose 5-phosphate(2-)  (cytosol)
   Genes: ERR1022417.contigs.RAST.CDS.2934 or ERR1022417.contigs.RAST.CDS.2168

15. glucose 6-phosphate dehydrogenase (G6PDH2)
   D-Glucose 6-phosphate + Nicotinamide adenine dinucleotide phosphate -> 6-phospho-D-glucono-1,5-lactone + proton + Nicotinamide adenine dinucleotide phosphate - reduced  (cytosol)
   Genes: ERR1022417.contigs.RAST.CDS.2935

16. Phosphopentomutase (PPM), EC 5.4.2.-, 5.4.2.2, 5.4.2.7
   alpha-D-Ribose 1-phosphate <-> alpha-D-Ribose 5-phosphate  (cytosol)
   Genes: ERR1022417.contigs.RAST.CDS.3022

17. Phosphoribosylpyrophosphate Synthetase (PRPPS), EC 2.7.6.1
   ATP + alpha-D-Ribose 5-phosphate <-> AMP + proton + 5-Phospho-alpha-D-ribose 1-diphosphate  (cytosol)
   Genes: ERR1022417.contigs.RAST.CDS.2752

18. Ribokinase (RBK), EC 2.7.1.15
   ATP + D-ribose -> ADP + proton + alpha-D-Ribose 5-phosphate  (cytosol)
   Genes: ERR1022417.contigs.RAST.CDS.2041

Genes: ERR1022417.contigs.RAST.CDS.2041, ERR1022417.contigs.RAST.CDS.2451, ERR1022417.contigs.RAST.CDS.475, ERR1022417.contigs.RAST.CDS.1294, ERR1022417.contigs.RAST.CDS.1577, ERR1022417.contigs.RAST.CDS.871, ERR1022417.contigs.RAST.CDS.3445, ERR1022417.contigs.RAST.CDS.1669, ERR1022417.contigs.RAST.CDS.1670, ERR1022417.contigs.RAST.CDS.2106, ERR1022417.contigs.RAST.CDS.648, ERR1022417.contigs.RAST.CDS.2428, ERR1022417.contigs.RAST.CDS.2935, ERR1022417.contigs.RAST.CDS.2934, ERR1022417.contigs.RAST.CDS.2168, ERR1022417.contigs.RAST.CDS.1947, ERR1022417.contigs.RAST.CDS.2933, ERR1022417.contigs.RAST.CDS.3022, ERR1022417.contigs.RAST.CDS.2752, ERR1022417.contigs.RAST.CDS.2621, ERR1022417.contigs.RAST.CDS.1552, ERR1022417.contigs.RAST.CDS.2936, ERR1022417.contigs.RAST.CDS.1225, ERR1022417.contigs.RAST.CDS.3450, ERR1022417.contigs.RAST.CDS.1644, ERR1022417.contigs.RAST.CDS.3455, ERR1022417.contigs.RAST.CDS.2809, ERR1022417.contigs.RAST.CDS.295, ERR1022417.contigs.RAST.CDS.294, ERR1022417.contigs.RAST.CDS.3454, ERR1022417.contigs.RAST.CDS.2808